One subsystem of 28035.9 (emmamglass/PATHGENN), a genome-scale metabolic model of Staphylococcus lugdunensis: 12 reactions and 9 genes.
The model file names no subsystems; reactions are grouped by the subsystem or pathway that their identifiers have in BiGG, VMH, KEGG or MetaCyc, so a group may be only a fragment of its pathway.
Identifiers like sch:Sphch_4024 are KEGG genes, often of other species, which seem to stand in for this genome's matching genes.

- O2 + 2,6-Dichlorohydroquinone + H2O ⇌ 2-Chloromaleylacetate + 2 H+ + Cl- in the cytosol. 26DICHDIOX-RXN (EC 1.13.11.-), encoded by sch:Sphch_4024 or sjp:SJA_C2-04850.
- 2,4,5-Trichloro-2,5-cyclohexadiene-1-ol + H2O ⇌ 2,5-Dichloro-2,5-cyclohexadiene-1,4-diol + H+ + Cl- in the cytosol. LINB2-RXN (EC 3.8.1.5), encoded by dia:Dtpsy_1592.
- 1,3,4,6-Tetrachloro-1,4-cyclohexadiene + H2O ⇌ H+ + Cl- + 2,4,5-Trichloro-2,5-cyclohexadiene-1-ol in the cytosol. 1,3,4,6-Tetrachloro-1,4-cyclohexadiene chlorohydrolase (EC 3.8.1.5), encoded by dia:Dtpsy_1592.
- beta-BHC + H2O ⇌ beta-2,3,4,5,6-Pentachlorocyclohexanol + H+ + Cl- in the cytosol. beta-hexachlorocyclohexane halidohydrolase (EC 3.8.1.5), encoded by dia:Dtpsy_1592.
- H2O + beta-2,3,4,5,6-Pentachlorocyclohexanol ⇌ beta-2,3,5,6-Tetrachloro-1,4-cyclohexanediol + H+ + Cl- in the cytosol. beta-2,3,4,5,6-Pentachlorocyclohexanol halidohydrolase (EC 3.8.1.5), encoded by dia:Dtpsy_1592.
- H2O + Chloroacetic acid ⇌ H+ + Cl- + Glycolate in the cytosol. Chloroacetic acid halidohydrolase (EC 3.8.1.2, 3.8.1.3), encoded by paek:D3873_11915 or tba:TERMP_01225 or mpz:Marpi_2116.
- 4-Chlorocatechol + O2 → 5-Chloro-2-hydroxymuconic semialdehyde + H+ in the cytosol. rxn03706 (EC 1.13.11.2), encoded by slg:SLGD_01709 or slg:SLGD_00480.
- trans-4-Carboxymethylenebut-2-en-4-olide + H2O ⇌ Maleylacetate + H+ in the cytosol. 4-carboxymethylenebut-2-en-4-olide lactonohydrolase (EC 3.1.1.45), encoded by dpg:DESPIGER_0862.
- 4-Carboxymethylenebut-2-en-4-olide + H2O ⇌ H+ + Maleylacetate in the cytosol. 4-Carboxymethylenebut-2-en-4-olide lactonohydrolase (EC 3.1.1.45), encoded by dpg:DESPIGER_0862.
- 2,5-Dichloro-carboxymethylenebut-2-en-4-olide + H2O → 2,5-Dichloro-4-oxohex-2-enedioate + H+ in the cytosol. 4-carboxymethylenebut-2-en-4-olide lactonohydrolase (EC 3.1.1.45), encoded by dpg:DESPIGER_0862.
- 2,3,5-Trichlorodienelactone + H2O → 2,3,5-Trichloromaleylacetate + H+ in the cytosol. 2,3,5-trichlorodienelactone lactonohydrolase (EC 3.1.1.45), encoded by dpg:DESPIGER_0862.
- Protoanemonin + H2O ⇌ cis-Acetylacrylate + H+ in the cytosol. Protoanemonin lactonohydrolase (EC 3.1.1.45), encoded by dpg:DESPIGER_0862.

Subsystem: Chlorocyclohexane and chlorobenzene degradation